749219.3 (emmamglass/Bacterial_Pathogens_GENRE_Database): Pentose and glucuronate interconversions
Organism: Moraxella catarrhalis RH4
3 reactions and 3 genes.
The model file names no subsystems; reactions are grouped by the subsystem or pathway that their identifiers have in BiGG, VMH, KEGG or MetaCyc, so a group may be only a fragment of its pathway.
The model names genes by KEGG entries, such as sbu:SpiBuddy_3010. These are probably homologs, not this organism's own genes.

- D-Altronate + NAD ⇌ D-Tagaturonate + NADH + H+ in the cytosol. D-Altronate:NAD+ 3-oxidoreductase (EC 1.1.1.58), encoded by sbu:SpiBuddy_3010.
- UTP + Glucose-1-phosphate ⇌ PPi + UDP-glucose in the cytosol. GALU (EC 2.7.7.9), encoded by mct:MCR_1809.
- 2,5-Dioxopentanoate + H2O + NADP ⇌ NADPH + 2-Oxoglutarate + 2 H+ in the cytosol. 2,5-dioxopentanoate:NADP+ 5-oxidoreductase (EC 1.2.1.26, 1.2.1.3), encoded by sld:T261_0279.